Pathway: Metabolic pathways - Vulpes vulpes (red fox) (part 14 of 15)
KEGG pathway vvp01100
Organism: Vulpes vulpes (red fox) (Eukaryotes > Animals > Mammals > Carnivora)
Derived from the reference map by orthology, which does not show that the pathway is active here.

[Further reactions]
  Protein lysine <=> Protein N6-methyl-L-lysine. Protein lysine + S-Adenosyl-L-methionine <=> Protein N6-methyl-L-lysine + S-Adenosyl-L-homocysteine (R03875, EC 2.1.1.354, 2.1.1.355, 2.1.1.356, 2.1.1.357, 2.1.1.359, 2.1.1.360, 2.1.1.361, 2.1.1.364, 2.1.1.367, 2.1.1.370, 2.1.1.371, 2.1.1.60). Catalysed by [histone H3]-lysine9 N-methyltransferase (ecotropic virus integration site 1 protein): MECOM (112926657); [histone H3]-lysine4 N-trimethyltransferase ASH1L: ASH1L (112918925); [histone H3]-lysine4 N-trimethyltransferase MLL1: KMT2A (112920160); [histone H3]-lysine4 N-trimethyltransferase MLL2: KMT2D (112921101); [histone H3]-lysine4 N-trimethyltransferase MLL3: KMT2C (112916198); [histone H3]-lysine4 N-trimethyltransferase MLL5: KMT2E (112925373); [histone H3]-lysine9 N-trimethyltransferase SUV39H: SUV39H1 (112907242), SUV39H2 (112933120); [histone H3]-lysine9 N-trimethyltransferase EHMT: EHMT1 (112911417), EHMT2 (112913622); [histone H3]-lysine4 N-trimethyltransferase SETD1: SETD1A (112929256), SETD1B (112935175); [histone H3]-lysine36 N-trimethyltransferase: SETD2 (112912390); [histone H3]-lysine36 N-dimethyltransferase NSD2: NSD2 (112920183); [histone H3]-lysine4 N-dimethyltransferase / [histone H3]-lysine27 N-dimethyltransferase: NSD3 (112916135); [histone H3]-lysine4/36 N-trimethyltransferase SMYD: SMYD1 (112916807), SMYD2 (112921783), SMYD3 (112923542); [histone H3]-lysine79 N-trimethyltransferase: DOT1L (112935591); [histone H3]-lysine27 N-trimethyltransferase EZH2: EZH2 (112934818); [histone H3]-lysine4 N-methyltransferase: SETD7 (112934919); [histone H3]-lysine9 N-trimethyltransferase PRDM2: PRDM2 (112929764); [histone H3]-lysine36 N-dimethyltransferase SETMAR: 112908887; [histone H3]-lysine4 N-trimethyltransferase MLL4: KMT2B (112928324); [histone H3]-lysine36 N-dimethyltransferase NSD1: NSD1 (112925575); [histone H3]-lysine27 N-trimethyltransferase EZH1: EZH1 (112910738); [histone H3]-lysine9 N-trimethyltransferase SETDB2: SETDB2 (112933943); calmodulin-lysine N-methyltransferase: CAMKMT (112915208); [histone H4]-lysine20 N-methyltransferase PRDM6: PRDM6 (112910203); [histone H3]-lysine4 N-trimethyltransferase PRDM7/9: 112924552; [histone H3]-lysine9 N-methyltransferase: PRDM16 (112924714).
  Protein N6-methyl-L-lysine <=> Protein N6,N6-dimethyl-L-lysine. S-Adenosyl-L-methionine + Protein N6-methyl-L-lysine <=> S-Adenosyl-L-homocysteine + Protein N6,N6-dimethyl-L-lysine (R04866, EC 2.1.1.354, 2.1.1.355, 2.1.1.356, 2.1.1.357, 2.1.1.359, 2.1.1.360, 2.1.1.362, 2.1.1.370, 2.1.1.371, 2.1.1.60). Catalysed by [histone H3]-lysine4 N-trimethyltransferase ASH1L: ASH1L; [histone H3]-lysine4 N-trimethyltransferase MLL1: KMT2A; [histone H3]-lysine4 N-trimethyltransferase MLL2: KMT2D; [histone H3]-lysine4 N-trimethyltransferase MLL3: KMT2C; [histone H3]-lysine4 N-trimethyltransferase MLL5: KMT2E; [histone H3]-lysine9 N-trimethyltransferase SUV39H: SUV39H1, SUV39H2; [histone H3]-lysine9 N-trimethyltransferase EHMT: EHMT1, EHMT2; [histone H3]-lysine4 N-trimethyltransferase SETD1: SETD1A, SETD1B; [histone H3]-lysine36 N-trimethyltransferase: SETD2; [histone H3]-lysine36 N-dimethyltransferase NSD2: NSD2; [histone H3]-lysine4 N-dimethyltransferase / [histone H3]-lysine27 N-dimethyltransferase: NSD3; [histone H3]-lysine4/36 N-trimethyltransferase SMYD: SMYD1, SMYD2, SMYD3; [histone H3]-lysine79 N-trimethyltransferase: DOT1L; [histone H4]-N-methyl-L-lysine20 N-methyltransferase: KMT5C (112909339), KMT5B (112924166); [histone H3]-lysine27 N-trimethyltransferase EZH2: EZH2; [histone H3]-lysine9 N-trimethyltransferase PRDM2: PRDM2; [histone H3]-lysine36 N-dimethyltransferase SETMAR: 112908887; [histone H3]-lysine4 N-trimethyltransferase MLL4: KMT2B; [histone H3]-lysine36 N-dimethyltransferase NSD1: NSD1; [histone H3]-lysine27 N-trimethyltransferase EZH1: EZH1; [histone H3]-lysine9 N-trimethyltransferase SETDB2: SETDB2; calmodulin-lysine N-methyltransferase: CAMKMT; [histone H3]-lysine4 N-trimethyltransferase PRDM7/9: 112924552.
  Protein N6,N6-dimethyl-L-lysine <=> Protein N6,N6,N6-trimethyl-L-lysine. S-Adenosyl-L-methionine + Protein N6,N6-dimethyl-L-lysine <=> S-Adenosyl-L-homocysteine + Protein N6,N6,N6-trimethyl-L-lysine (R04867, EC 2.1.1.354, 2.1.1.355, 2.1.1.356, 2.1.1.359, 2.1.1.360, 2.1.1.366, 2.1.1.60). Catalysed by [histone H3]-lysine4 N-trimethyltransferase ASH1L: ASH1L; [histone H3]-lysine4 N-trimethyltransferase MLL1: KMT2A; [histone H3]-lysine4 N-trimethyltransferase MLL2: KMT2D; [histone H3]-lysine4 N-trimethyltransferase MLL3: KMT2C; [histone H3]-lysine4 N-trimethyltransferase MLL5: KMT2E; [histone H3]-lysine9 N-trimethyltransferase SUV39H: SUV39H1, SUV39H2; [histone H3]-lysine9 N-trimethyltransferase EHMT: EHMT1, EHMT2; [histone H3]-N6,N6-dimethyl-lysine9 N-methyltransferase: SETDB1 (112907769); [histone H3]-lysine4 N-trimethyltransferase SETD1: SETD1A, SETD1B; [histone H3]-lysine36 N-trimethyltransferase: SETD2; [histone H3]-lysine36 N-dimethyltransferase NSD2: NSD2; [histone H3]-lysine4 N-dimethyltransferase / [histone H3]-lysine27 N-dimethyltransferase: NSD3; [histone H3]-lysine4/36 N-trimethyltransferase SMYD: SMYD1, SMYD2, SMYD3; [histone H3]-lysine79 N-trimethyltransferase: DOT1L; [histone H3]-lysine27 N-trimethyltransferase EZH2: EZH2; [histone H3]-lysine9 N-trimethyltransferase PRDM2: PRDM2; [histone H3]-lysine4 N-trimethyltransferase MLL4: KMT2B; [histone H3]-lysine36 N-dimethyltransferase NSD1: NSD1; [histone H3]-lysine27 N-trimethyltransferase EZH1: EZH1; [histone H3]-lysine9 N-trimethyltransferase SETDB2: SETDB2; calmodulin-lysine N-methyltransferase: CAMKMT; [histone H3]-lysine4 N-trimethyltransferase PRDM7/9: 112924552.
  Glutaminyl-tRNA <=> L-Glutamyl-tRNA(Gln). Glutaminyl-tRNA + L-Glutamate + Orthophosphate + ADP <=> L-Glutamyl-tRNA(Gln) + L-Glutamine + ATP + H2O (R03905, EC 6.3.5.7). Catalysed by aspartyl-tRNA(Asn)/glutamyl-tRNA(Gln) amidotransferase subunit A: QRSL1 (112925144); aspartyl-tRNA(Asn)/glutamyl-tRNA(Gln) amidotransferase subunit B: GATB (112933414); aspartyl-tRNA(Asn)/glutamyl-tRNA(Gln) amidotransferase subunit C: GATC (112932899).
  Chondroitin <=> Dermatan (R04104, EC 5.1.3.19). Catalysed by chondroitin-glucuronate 5-epimerase: DSEL (112919317), DSE (112922775).
  3-Hydroxyisovaleryl-CoA <=> 3-Methylcrotonyl-CoA. 3-Hydroxyisovaleryl-CoA <=> 3-Methylcrotonyl-CoA + H2O (R04137, EC 4.2.1.17). Catalysed by enoyl-CoA hydratase: ECHS1; enoyl-CoA hydratase / 3-hydroxyacyl-CoA dehydrogenase / 3,2-trans-enoyl-CoA isomerase: EHHADH; enoyl-CoA hydratase / long-chain 3-hydroxyacyl-CoA dehydrogenase: HADHA.
  2-Acyl-1-alkyl-sn-glycero-3-phosphate <=> 1-Alkyl-2-acylglycerol. 2-Acyl-1-alkyl-sn-glycero-3-phosphate + H2O <=> 1-Alkyl-2-acylglycerol + Orthophosphate (R04162, EC 3.1.3.4). Catalysed by phospholipid phosphatase: PLPP3, PLPP1, PLPP2.
  Globoside <=> alpha-D-Galactosyl-(1->4)-beta-D-galactosyl-(1->4)-beta-D-glucosyl-(1<->1)-ceramide. alpha-D-Galactosyl-(1->4)-beta-D-galactosyl-(1->4)-beta-D-glucosyl-(1<->1)-ceramide + N-Acetyl-D-galactosamine <=> Globoside + H2O (R04184, EC 3.2.1.52). Catalysed by hexosaminidase: HEXB, HEXA.
  alpha-D-Galactosyl-(1->4)-beta-D-galactosyl-(1->4)-beta-D-glucosyl-(1<->1)-ceramide <=> Lactosylceramide. alpha-D-Galactosyl-(1->4)-beta-D-galactosyl-(1->4)-beta-D-glucosyl-(1<->1)-ceramide + H2O <=> D-Galactose + Lactosylceramide (R03618, EC 3.2.1.22). Catalysed by alpha-galactosidase: GLA.
  (2S,3S)-3-Hydroxy-2-methylbutanoyl-CoA <=> 2-Methylacetoacetyl-CoA. (2S,3S)-3-Hydroxy-2-methylbutanoyl-CoA + NAD+ <=> 2-Methylacetoacetyl-CoA + NADH + H+ (R04203, EC 1.1.1.178, 1.1.1.35). Catalysed by 3-hydroxyacyl-CoA dehydrogenase: HADH; enoyl-CoA hydratase / 3-hydroxyacyl-CoA dehydrogenase / 3,2-trans-enoyl-CoA isomerase: EHHADH; 3-hydroxyacyl-CoA dehydrogenase / 3-hydroxy-2-methylbutyryl-CoA dehydrogenase: HSD17B10 (112911953).
  (2S,3S)-3-Hydroxy-2-methylbutanoyl-CoA <=> 2-Methylbut-2-enoyl-CoA. (2S,3S)-3-Hydroxy-2-methylbutanoyl-CoA <=> 2-Methylbut-2-enoyl-CoA + H2O (R04204, EC 4.2.1.17). Catalysed by enoyl-CoA hydratase: ECHS1; enoyl-CoA hydratase / 3-hydroxyacyl-CoA dehydrogenase / 3,2-trans-enoyl-CoA isomerase: EHHADH; enoyl-CoA hydratase / long-chain 3-hydroxyacyl-CoA dehydrogenase: HADHA.
  2-Methylbut-2-enoyl-CoA <=> (S)-2-Methylbutanoyl-CoA. (S)-2-Methylbutanoyl-CoA + Acceptor <=> 2-Methylbut-2-enoyl-CoA + Reduced acceptor (R03172, EC 1.3.8.1, 1.3.8.5, 1.3.8.7). Catalysed by butyryl-CoA dehydrogenase: ACADS; acyl-CoA dehydrogenase: ACADM; short-chain 2-methylacyl-CoA dehydrogenase: ACADSB.
  2-Aminoethylphosphonate <=> CMP-2-aminoethylphosphonate. CTP + 2-Aminoethylphosphonate <=> Diphosphate + CMP-2-aminoethylphosphonate (R04247, EC 2.7.7.14). Catalysed by ethanolamine-phosphate cytidylyltransferase: PCYT2.
  CMP-2-aminoethylphosphonate <=> Diacylglyceryl-2-aminoethylphosphonate. CMP-2-aminoethylphosphonate + 1,2-Diacyl-sn-glycerol <=> CMP + Diacylglyceryl-2-aminoethylphosphonate (R04920, EC 2.7.8.1). Catalysed by ethanolaminephosphotransferase: SELENOI; choline/ethanolamine phosphotransferase: CEPT1.
  trans-3-Hydroxy-L-proline <=> 1-Pyrroline-2-carboxylate. trans-3-Hydroxy-L-proline <=> 1-Pyrroline-2-carboxylate + H2O (R04374, EC 4.2.1.77). Catalysed by trans-L-3-hydroxyproline dehydratase: L3HYPDH (112921377).
  1-(1-Alkenyl)-sn-glycero-3-phosphoethanolamine <=> O-1-Alk-1-enyl-2-acyl-sn-glycero-3-phosphoethanolamine. Acyl-CoA + 1-(1-Alkenyl)-sn-glycero-3-phosphoethanolamine <=> CoA + O-1-Alk-1-enyl-2-acyl-sn-glycero-3-phosphoethanolamine (R04413, EC 2.3.1.121). Catalysed by lysophospholipid acyltransferase: LPCAT4.
  O-1-Alk-1-enyl-2-acyl-sn-glycero-3-phosphoethanolamine <=> 1-Alkyl-2-acylglycerophosphoethanolamine. 1-Alkyl-2-acylglycerophosphoethanolamine + 2 Ferrocytochrome b5 + Oxygen + 2 H+ <=> O-1-Alk-1-enyl-2-acyl-sn-glycero-3-phosphoethanolamine + 2 Ferricytochrome b5 + 2 H2O (R04571, EC 1.14.19.77). Catalysed by plasmanylethanolamine desaturase: PEDS1 (112931947).
  O-1-Alk-1-enyl-2-acyl-sn-glycero-3-phosphoethanolamine <=> 1-Alkenyl-2-acylglycerol. O-1-Alk-1-enyl-2-acyl-sn-glycero-3-phosphoethanolamine + CMP <=> 1-Alkenyl-2-acylglycerol + CDP-ethanolamine (R07384, EC 2.7.8.1). Catalysed by ethanolaminephosphotransferase: SELENOI; choline/ethanolamine phosphotransferase: CEPT1.
  O-1-Alk-1-enyl-2-acyl-sn-glycero-3-phosphoethanolamine <=> 2-Acyl-1-(1-alkenyl)-sn-glycero-3-phosphate. O-1-Alk-1-enyl-2-acyl-sn-glycero-3-phosphoethanolamine + H2O <=> 2-Acyl-1-(1-alkenyl)-sn-glycero-3-phosphate + Ethanolamine (R07385, EC 3.1.4.4). Catalysed by phospholipase D1/2: PLD2, PLD1; phospholipase D3/4: PLD3, PLD4.
  Phosphatidylinositol-3,4,5-trisphosphate <=> 1-Phosphatidyl-D-myo-inositol 4,5-bisphosphate. Phosphatidylinositol-3,4,5-trisphosphate + H2O <=> 1-Phosphatidyl-D-myo-inositol 4,5-bisphosphate + Orthophosphate (R04513, EC 3.1.3.67). Catalysed by phosphatidylinositol-3,4,5-trisphosphate 3-phosphatase and dual-specificity protein phosphatase PTEN: PTEN.
  Phosphatidylinositol-3,4,5-trisphosphate <=> 1-Phosphatidyl-D-myo-inositol 4,5-bisphosphate. ATP + 1-Phosphatidyl-D-myo-inositol 4,5-bisphosphate <=> ADP + Phosphatidylinositol-3,4,5-trisphosphate (R04545, EC 2.7.1.153). Catalysed by phosphatidylinositol-4,5-bisphosphate 3-kinase catalytic subunit alpha/beta/delta: PIK3CD (112924665), PIK3CA (112926217), PIK3CB (112934961); phosphatidylinositol-4,5-bisphosphate 3-kinase catalytic subunit gamma: PIK3CG (112908560).
  D-Galactosyl-N-acetyl-D-galactosaminyl-(N-acetylneuraminyl)-D-galactosyl-D-glucosylceramide <=> N-Acetyl-D-galactosaminyl-(N-acetylneuraminyl)-D-galactosyl-D-glucosylceramide. D-Galactosyl-N-acetyl-D-galactosaminyl-(N-acetylneuraminyl)-D-galactosyl-D-glucosylceramide + H2O <=> N-Acetyl-D-galactosaminyl-(N-acetylneuraminyl)-D-galactosyl-D-glucosylceramide + D-Galactose (R04633, EC 3.2.1.23). Catalysed by beta-galactosidase: GLB1.
  N-Acetyl-D-galactosaminyl-(N-acetylneuraminyl)-D-galactosyl-D-glucosylceramide <=> GM3. N-Acetyl-D-galactosaminyl-(N-acetylneuraminyl)-D-galactosyl-D-glucosylceramide + H2O <=> GM3 + N-Acetyl-D-galactosamine (R04586, EC 3.2.1.52). Catalysed by hexosaminidase: HEXB, HEXA.
  GM3 <=> Lactosylceramide. Lactosylceramide + N-Acetylneuraminate <=> GM3 + H2O (R03491, EC 3.2.1.18). Catalysed by sialidase-1: NEU1; sialidase-2/3/4: NEU2, NEU3.
  17alpha,21-Dihydroxy-5beta-pregnane-3,11,20-trione <=> Cortisone. 17alpha,21-Dihydroxy-5beta-pregnane-3,11,20-trione + NADP+ <=> Cortisone + NADPH + H+ (R02893, EC 1.3.1.3). Catalysed by 3-oxo-5-beta-steroid 4-dehydrogenase: AKR1D1, 112912510.
  Dihydrocortisol <=> Cortisol. Dihydrocortisol + NADP+ <=> Cortisol + NADPH + H+ (R02841, EC 1.3.1.3). Catalysed by 3-oxo-5-beta-steroid 4-dehydrogenase: AKR1D1, 112912510.
  21-Deoxycortisol <=> 11beta-Hydroxyprogesterone. 21-Deoxycortisol + [Oxidized NADPH---hemoprotein reductase] + H2O <=> 11beta-Hydroxyprogesterone + [Reduced NADPH---hemoprotein reductase] + Oxygen (R04852, EC 1.14.14.19). Catalysed by steroid 17alpha-monooxygenase / 17alpha-hydroxyprogesterone deacetylase: CYP17A1.
  5-Hydroxyindoleacetaldehyde <=> 5-Hydroxyindoleacetate. 5-Hydroxyindoleacetaldehyde + NAD+ + H2O <=> 5-Hydroxyindoleacetate + H+ + NADH (R04903, EC 1.2.1.3). Catalysed by aldehyde dehydrogenase (NAD+): ALDH3A2, ALDH1B1, ALDH16A1, ALDH2; aldehyde dehydrogenase family 9 member A1: ALDH9A1; aldehyde dehydrogenase family 7 member A1: ALDH7A1.
  5-Hydroxyindoleacetaldehyde <=> 5-Hydroxyindoleacetate. 5-Hydroxyindoleacetaldehyde + Oxygen + H2O <=> 5-Hydroxyindoleacetate + Hydrogen peroxide (R04904, EC 1.2.3.1). Catalysed by aldehyde oxidase: 112922800, 112922804, 112922830.
  5-Hydroxykynurenamine <=> 4,6-Dihydroxyquinoline. 5-Hydroxykynurenamine + H2O + Oxygen <=> 4,6-Dihydroxyquinoline + Ammonia + Hydrogen peroxide + H2O (R04908, EC 1.4.3.4). Catalysed by monoamine oxidase: MAOA, MAOB.
  5-Hydroxykynurenamine <=> 5-Hydroxykynurenine. 5-Hydroxykynurenamine + CO2 <=> 5-Hydroxykynurenine (R04909, EC 4.1.1.28). Catalysed by aromatic-L-amino-acid/L-tryptophan decarboxylase: DDC.
  Se-Methyl-L-selenocysteine <=> Methaneselenol. Se-Methyl-L-selenocysteine + H2O <=> Pyruvate + Ammonia + Methaneselenol (R09366, EC 4.4.1.1, 4.4.1.13). Catalysed by kynurenine---oxoglutarate transaminase / cysteine-S-conjugate beta-lyase / glutamine---phenylpyruvate transaminase: KYAT3, KYAT1; cystathionine gamma-lyase: CTH.
  L-Selenocystathionine <=> Selenohomocysteine. L-Selenocystathionine + H2O <=> Selenohomocysteine + Ammonia + Pyruvate (R04941, EC 4.4.1.13). Catalysed by kynurenine---oxoglutarate transaminase / cysteine-S-conjugate beta-lyase / glutamine---phenylpyruvate transaminase: KYAT3, KYAT1.
  Selenohomocysteine <=> L-Selenomethionine. Selenohomocysteine + 5-Methyltetrahydropteroyltri-L-glutamate <=> L-Selenomethionine + Tetrahydropteroyltri-L-glutamate (R09365, EC 2.1.1.13). Catalysed by 5-methyltetrahydrofolate--homocysteine methyltransferase: MTR.
  L-Selenomethionine <=> Methaneselenol. L-Selenomethionine + H2O <=> Methaneselenol + Ammonia + 2-Oxobutanoate (R04770, EC 4.4.1.1). Catalysed by cystathionine gamma-lyase: CTH.
  L-Selenomethionine <=> Selenomethionyl-tRNA(Met). ATP + L-Selenomethionine + tRNA(Met) <=> AMP + Diphosphate + Selenomethionyl-tRNA(Met) (R04773, EC 6.1.1.10). Catalysed by methionyl-tRNA synthetase: MARS1 (112922346), MARS2 (112922898).
  D-Urobilinogen <=> Bilirubin beta-diglucuronide. Bilirubin beta-diglucuronide + 2 H2O + 3 Reduced acceptor <=> D-Urobilinogen + 2 D-Glucuronate + 3 Acceptor (R04979, EC 3.2.1.31). Catalysed by beta-glucuronidase: GUSB.
  GA1 <=> GA2. GA1 + H2O <=> GA2 + D-Galactose (R05112, EC 3.2.1.23). Catalysed by beta-galactosidase: GLB1.
  GA2 <=> Lactosylceramide. GA2 + H2O <=> Lactosylceramide + N-Acetyl-D-galactosamine (R03492, EC 3.2.1.52). Catalysed by hexosaminidase: HEXB, HEXA.
  trans-3-Chloroacrylic acid <=> trans-3-Chloroallyl aldehyde. trans-3-Chloroallyl aldehyde + H2O <=> trans-3-Chloroacrylic acid + 2 H+ (R05237, EC 1.2.1.3). Catalysed by aldehyde dehydrogenase (NAD+): ALDH3A2, ALDH1B1, ALDH16A1, ALDH2.
  trans-3-Chloroallyl aldehyde <=> trans-3-Chloro-2-propene-1-ol. trans-3-Chloro-2-propene-1-ol + NAD+ <=> trans-3-Chloroallyl aldehyde + NADH + H+ (R05233, EC 1.1.1.1). Catalysed by S-(hydroxymethyl)glutathione dehydrogenase / alcohol dehydrogenase: 112932644.
  cis-3-Chloroacrylic acid <=> cis-3-Chloroallyl aldehyde. cis-3-Chloroallyl aldehyde + H2O <=> cis-3-Chloroacrylic acid + 2 H+ (R05238, EC 1.2.1.3). Catalysed by aldehyde dehydrogenase (NAD+): ALDH3A2, ALDH1B1, ALDH16A1, ALDH2.
  cis-3-Chloroallyl aldehyde <=> cis-3-Chloro-2-propene-1-ol. cis-3-Chloro-2-propene-1-ol + NAD+ <=> cis-3-Chloroallyl aldehyde + NADH + H+ (R05234, EC 1.1.1.1). Catalysed by S-(hydroxymethyl)glutathione dehydrogenase / alcohol dehydrogenase: 112932644.
  Chloroacetic acid <=> Chloroacetaldehyde. Chloroacetaldehyde + NAD+ + H2O <=> Chloroacetic acid + NADH + H+ (R05286, EC 1.2.1.3). Catalysed by aldehyde dehydrogenase (NAD+): ALDH3A2, ALDH1B1, ALDH16A1, ALDH2.
  cis-2-Chloro-4-carboxymethylenebut-2-en-1,4-olide <=> 2-Chloromaleylacetate. cis-2-Chloro-4-carboxymethylenebut-2-en-1,4-olide + H2O <=> 2-Chloromaleylacetate (R05511, EC 3.1.1.45). Catalysed by carboxymethylenebutenolidase: CMBL.
  Reduced riboflavin <=> Riboflavin. Reduced riboflavin + NADP+ <=> Riboflavin + NADPH + H+ (R05707, EC 1.5.1.30). Catalysed by biliverdin reductase / flavin reductase: BLVRB.
  1-Phosphatidyl-1D-myo-inositol 3,5-bisphosphate <=> 1-Phosphatidyl-1D-myo-inositol 3-phosphate. ATP + 1-Phosphatidyl-1D-myo-inositol 3-phosphate <=> ADP + 1-Phosphatidyl-1D-myo-inositol 3,5-bisphosphate (R05802, EC 2.7.1.150). Catalysed by 1-phosphatidylinositol-3-phosphate 5-kinase: PIKFYVE (112922603).
  Sialyl-Tn antigen <=> Tn antigen. CMP-N-acetylneuraminate + Tn antigen <=> CMP + Sialyl-Tn antigen (R05911, EC 2.4.3.3). Catalysed by alpha-N-acetylgalactosaminide alpha-2,6-sialyltransferase (sialyltransferase 7A): ST6GALNAC1.
  GT1aalpha <=> GD1a. CMP-N-acetylneuraminate + GD1a <=> CMP + GT1aalpha (R05945). Catalysed by N-acetylgalactosaminide alpha-2,6-sialyltransferase (sialyltransferase 7F): ST6GALNAC6 (112927916).
  GQ1balpha <=> GT1b. CMP-N-acetylneuraminate + GT1b <=> CMP + GQ1balpha (R05951). Catalysed by N-acetylgalactosaminide alpha-2,6-sialyltransferase (sialyltransferase 7F): ST6GALNAC6.
  GD1a <=> GM1b. CMP-N-acetylneuraminate + GM1b <=> CMP + GD1a (R05959, EC 2.4.3.7). Catalysed by N-acetylgalactosaminide alpha-2,6-sialyltransferase (sialyltransferase 7C): ST6GALNAC3; N-acetylgalactosaminide alpha-2,6-sialyltransferase (sialyltransferase 7D): ST6GALNAC4; N-acetylgalactosaminide alpha-2,6-sialyltransferase (sialyltransferase 7E): ST6GALNAC5 (112924455); N-acetylgalactosaminide alpha-2,6-sialyltransferase (sialyltransferase 7F): ST6GALNAC6.
  Forssman antigen <=> Globoside. UDP-N-acetyl-D-galactosamine + Globoside <=> UDP + Forssman antigen (R05965, EC 2.4.1.88). Catalysed by globoside alpha-N-acetylgalactosaminyltransferase: GBGT1.
  Forssman antigen <=> Globoside. H2O + Forssman antigen <=> N-Acetyl-D-galactosamine + Globoside (R05966, EC 3.2.1.49). Catalysed by alpha-N-acetylgalactosaminidase: NAGA (112934013).
  Globo-H <=> Galactosylgloboside. GDP-L-fucose + Galactosylgloboside <=> GDP + Globo-H (R05968, EC 2.4.1.69). Catalysed by galactoside 2-L-fucosyltransferase 1/2: FUT1, FUT2.
  Sialyl-3-paragloboside <=> IV3NeuAc,III3Fuc-nLc4Cer. GDP-L-fucose + Sialyl-3-paragloboside <=> GDP + IV3NeuAc,III3Fuc-nLc4Cer (R06075, EC 2.4.1.-). Catalysed by galactoside alpha-1,3-fucosyltransferase 4: FUT4; galactoside alpha-1,3-fucosyltransferase 7: FUT7 (112906900).
  Type IA glycolipid <=> IV2Fuc-Lc4Cer. UDP-N-acetyl-D-galactosamine + IV2Fuc-Lc4Cer <=> UDP + Type IA glycolipid (R06167, EC 2.4.1.40). Catalysed by histo-blood group ABO system transferase: ABO.
  L-Allothreonine <=> Glycine. L-Allothreonine <=> Glycine + Acetaldehyde (R06171, EC 4.1.2.48). Catalysed by threonine aldolase: 112920667.
  Type II A antigen <=> IV2Fuc-nLc4Cer. UDP-N-acetyl-D-galactosamine + IV2Fuc-nLc4Cer <=> UDP + Type II A antigen (R06187, EC 2.4.1.40). Catalysed by histo-blood group ABO system transferase: ABO.
  Gal-TypeIIA glycolipid <=> Type IIIH glycolipid. GDP-L-fucose + Gal-TypeIIA glycolipid <=> GDP + Type IIIH glycolipid (R06031, EC 2.4.1.69). Catalysed by galactoside 2-L-fucosyltransferase 1/2: FUT1, FUT2.
  Type IIIH glycolipid <=> Type IIIA glycolipid. UDP-N-acetyl-D-galactosamine + Type IIIH glycolipid <=> UDP + Type IIIA glycolipid (R06197, EC 2.4.1.40). Catalysed by histo-blood group ABO system transferase: ABO.
  20-HETE <=> Arachidonate. Arachidonate + [Reduced NADPH---hemoprotein reductase] + Oxygen <=> 20-HETE + [Oxidized NADPH---hemoprotein reductase] + H2O (R07041, EC 1.14.14.80). Catalysed by long-chain fatty acid omega-monooxygenase: CYP2U1 (112934216); long-chain fatty acid omega-monooxygenase: 112912763, 112914749, 112914751, 112914960.
  11H-14,15-EETA <=> 15(S)-HPETE. 15(S)-HPETE <=> 11H-14,15-EETA (R07043, EC 1.14.14.1). Catalysed by cytochrome P450 family 2 subfamily C: CYP2C9, 112917654, 112928780; cytochrome P450 family 2 subfamily J: CYP2J2.
  15(S)-HPETE <=> Arachidonate. Arachidonate + Oxygen <=> 15(S)-HPETE (R01593, EC 1.13.11.33). Catalysed by arachidonate 15-lipoxygenase: ALOX15; arachidonate 15-lipoxygenase (second type) / 8-lipoxygenase (S-type): ALOX15B.
  15(S)-HPETE <=> 15H-11,12-EETA (R07042, EC 1.14.14.1). Catalysed by cytochrome P450 family 2 subfamily C: CYP2C9, 112917654, 112928780; cytochrome P450 family 2 subfamily J: CYP2J2.
  15H-11,12-EETA <=> 11,12,15-THETA. 15H-11,12-EETA + H2O <=> 11,12,15-THETA (R07044, EC 1.14.14.1). Catalysed by cytochrome P450 family 2 subfamily J: CYP2J2.
  11H-14,15-EETA <=> 11,14,15-THETA. 11H-14,15-EETA + H2O <=> 11,14,15-THETA (R07045, EC 1.14.14.1). Catalysed by cytochrome P450 family 2 subfamily J: CYP2J2.
  19(S)-HETE <=> Arachidonate. Arachidonate + [Reduced NADPH---hemoprotein reductase] + Oxygen <=> 19(S)-HETE + [Oxidized NADPH---hemoprotein reductase] + H2O (R07046, EC 1.14.14.1, 1.14.14.80, 1.14.14.-). Catalysed by cytochrome P450 family 2 subfamily E1: CYP2E1 (112928781); cytochrome P450 family 2 subfamily J: CYP2J2; long-chain fatty acid omega-monooxygenase: CYP2U1; long-chain fatty acid omega-monooxygenase: 112912763, 112914749, 112914751, 112914960.
  9(10)-EpOME <=> Linoleate. Linoleate + Oxygen + NADPH + H+ <=> 9(10)-EpOME + NADP+ + H2O (R07055, EC 1.14.14.1, 1.14.14.-). Catalysed by cytochrome P450 family 1 subfamily A2: CYP1A2; cytochrome P450 family 2 subfamily C: CYP2C9, 112917654, 112928780; cytochrome P450 family 2 subfamily E1: CYP2E1; cytochrome P450 family 2 subfamily J: CYP2J2; cytochrome P450 family 3 subfamily A: 112909983, 112935742, 112935745.
  12(13)-EpOME <=> Linoleate. Linoleate + Oxygen + NADPH + H+ <=> 12(13)-EpOME + NADP+ + H2O (R07056, EC 1.14.14.1, 1.14.14.-). Catalysed by cytochrome P450 family 1 subfamily A2: CYP1A2; cytochrome P450 family 2 subfamily C: CYP2C9, 112917654, 112928780; cytochrome P450 family 2 subfamily E1: CYP2E1; cytochrome P450 family 2 subfamily J: CYP2J2; cytochrome P450 family 3 subfamily A: 112909983, 112935742, 112935745.
  1-(1-Alkenyl)-sn-glycero-3-phosphoethanolamine <=> O-1-Alk-1-enyl-2-acyl-sn-glycero-3-phosphoethanolamine. O-1-Alk-1-enyl-2-acyl-sn-glycero-3-phosphoethanolamine + H2O <=> 1-(1-Alkenyl)-sn-glycero-3-phosphoethanolamine + Carboxylate (R07379, EC 3.1.1.4). Catalysed by secretory phospholipase A2: PLA2G3, 112923229, PLA2G12B, PLA2G2D, PLA2G2F, 112929725, PLA2G5, PLA2G2C, PLA2G1B, PLA2G12A; phospholipase B1, membrane-associated: PLB1; cytosolic phospholipase A2: PLA2G4D, PLA2G4F, PLA2G4B, PLA2G4E, PLA2G4A; calcium-independent phospholipase A2: PLA2G6; HRAS-like suppressor 3: 112924039, PLAAT3.
  1-(1-Alkenyl)-sn-glycero-3-phosphoethanolamine <=> 1-(1-Alkenyl)-sn-glycerol. 1-(1-Alkenyl)-sn-glycero-3-phosphoethanolamine + H2O <=> 1-(1-Alkenyl)-sn-glycerol + Ethanolamine phosphate (R07380, EC 3.1.4.-). Catalysed by ectonucleotide pyrophosphatase/phosphodiesterase family member 6: ENPP6 (112934754).
  1-(1-Alkenyl)-sn-glycero-3-phosphoethanolamine <=> 1-(1-Alkenyl)-sn-glycero-3-phosphate. 1-(1-Alkenyl)-sn-glycero-3-phosphoethanolamine + H2O <=> 1-(1-Alkenyl)-sn-glycero-3-phosphate + Ethanolamine (R07388, EC 3.1.4.39). Catalysed by ectonucleotide pyrophosphatase/phosphodiesterase family member 2: ENPP2 (112915946); lysophospholipase D: GDPD1 (112917933), GDPD3 (112929202).
  4-Fluoromuconolactone <=> 2-Maleylacetate. 4-Fluoromuconolactone + H2O <=> 2-Maleylacetate + Hydrofluoric acid (R08121, EC 3.1.1.45). Catalysed by carboxymethylenebutenolidase: CMBL.
  9-cis-Retinol <=> 9-cis-Retinal. 9-cis-Retinol + NAD+ <=> 9-cis-Retinal + NADH + H+ (R08382, EC 1.1.1.315). Catalysed by 11-cis-retinol dehydrogenase / 3alpha-hydroxysteroid dehydrogenase: RDH5.
  9-cis-Retinal <=> 9-cis-Retinoic acid. 9-cis-Retinal + Oxygen + H2O <=> 9-cis-Retinoic acid + Hydrogen peroxide (R08384, EC 1.2.3.1). Catalysed by aldehyde oxidase: 112922800, 112922804, 112922830.
  9-cis-Retinal <=> 9-cis-Retinoic acid. 9-cis-Retinal + NAD+ + H2O <=> 9-cis-Retinoic acid + NADH + H+ (R08385, EC 1.2.1.36). Catalysed by retinal dehydrogenase: ALDH1A2, ALDH1A1, ALDH1A3.
  9-cis-Retinol <=> 9-cis-Retinal. 9-cis-Retinol + NADP+ <=> 9-cis-Retinal + NADPH + H+ (R08383, EC 1.1.1.-). Catalysed by dehydrogenase/reductase SDR family member 4: 112926525; retinol dehydrogenase 11: RDH11; retinol dehydrogenase 12: RDH12.
  5alpha-Pregnane-3,20-dione <=> Allopregnanolone. 5alpha-Pregnane-3,20-dione + NADPH + H+ <=> Allopregnanolone + NADP+ (R08957, EC 1.1.1.213). Catalysed by aldo-keto reductase family 1 member C3: 112933725.
  Allopregnanolone <=> 5alpha-Pregnane-3alpha,17alpha-diol-20-one. Allopregnanolone + [Reduced NADPH---hemoprotein reductase] + Oxygen <=> 5alpha-Pregnane-3alpha,17alpha-diol-20-one + [Oxidized NADPH---hemoprotein reductase] + H2O (R13213, EC 1.14.14.19). Catalysed by steroid 17alpha-monooxygenase / 17alpha-hydroxyprogesterone deacetylase: CYP17A1.
  5alpha-Pregnan-20alpha-ol-3-one <=> 5alpha-Pregnane-3alpha,20alpha-diol. 5alpha-Pregnan-20alpha-ol-3-one + NADPH + H+ <=> 5alpha-Pregnane-3alpha,20alpha-diol + NADP+ (R08960, EC 1.1.1.213). Catalysed by aldo-keto reductase family 1 member C3: 112933725.
  N-Acetyl-D-galactosamine <=> N-Acetyl-alpha-D-galactosamine 1-phosphate. N-Acetyl-D-galactosamine + ATP <=> N-Acetyl-alpha-D-galactosamine 1-phosphate + ADP (R08967, EC 2.7.1.157). Catalysed by N-acetylgalactosamine kinase: GALK2 (112920049).
  Links Long-chain acyl-CoA and CoA. Long-chain acyl-CoA + H2O <=> Long-chain fatty acid + CoA (R09450, EC 3.1.2.2). Catalysed by acyl-coenzyme A thioesterase 1/2/4: ACOT4; acyl-coenzyme A thioesterase THEM4: THEM4 (112907787); acyl-coenzyme A thioesterase 7: ACOT7; acyl-coenzyme A thioesterase THEM5: THEM5 (112907785); acyl-coenzyme A thioesterase MBLAC2: MBLAC2 (112915502).
